EMBL GEMs Bacteroides vulgatus ATCC 8482: Amino Acid Metabolism
Organism: Bacteroides vulgatus ATCC 8482
8 reactions and 6 genes.
The model file names no subsystems; reactions are grouped by the subsystem or pathway that their identifiers have in BiGG, VMH, KEGG or MetaCyc, so a group may be only a fragment of its pathway.

reaction | equation | compartment | EC | gene rule | PMID
ALAD_L: L-alanine dehydrogenase | L-Alanine + H2O + NAD+ → H+ + NADH + Ammonium + Pyruvate | cytosol | 1.4.1.1 | ald [WP_005841589_1] | -
CSPMDDH: Carboxyspermidine dehydrogenase | L-Aspartate 4-semialdehyde + H+ + NADPH + Putrescine → H2O + NADP+ + Carboxyspermidine | cytosol | 1.5.1.43 | BVU_RS11970 [WP_005846376_1] | -
CSPMDDC: Carboxynorspermidine decarboxylase | H+ + Carboxyspermidine → CO2 + Spermidine | cytosol | 4.1.1.96 | nspC [WP_005852747_1] | -
LDAPAT: LL-diaminopimelate aminotransferase | LL-2,6-Diaminoheptanedioate + 2-Oxoglutarate → L-Glutamate + H+ + H2O + 2,3,4,5-Tetrahydrodipicolinate | cytosol | 2.6.1.83 | BVU_RS20070 [WP_012055981_1] | -
PACCOAL2: Phenylacetate-CoA ligase (hydroxyphenylacetate) | ATP + CoA + 4-Hydroxyphenylacetate → AMP + Diphosphate + 4 Hydroxyphenylacetyl CoA C29H42N7O18P3S | cytosol | 6.2.1.- | BVU_RS11455 [WP_005846118_1] | -
PACCOAL3: Phenylacetate-CoA ligase (indoleacetate) | ATP + CoA + Indole 3 acetate → AMP + Diphosphate + S-2-(indol-3-yl)acetyl-CoA | cytosol | - | BVU_RS11455 [WP_005846118_1] | -
PUTA3 | L-Glutamate 5-semialdehyde + H2O + NAD+ → L-Glutamate + 2 H+ + NADH | cytosol | 1.2.1.88 | WP_085938711.1 | -
STPT1: Phosphoserine:homoserine phosphotransferase | L-Homoserine + O-Phospho-L-serine → O-Phospho-L-homoserine + L-Serine | cytosol | - | - | -